One subsystem of Lactobacillus plantarum strain ZS2058 (Tjmoutinho/Lactobacillus), a genome-scale metabolic model of Lactiplantibacillus plantarum: 6 reactions and 1 gene.
The model file names no subsystems; reactions are grouped by the subsystem or pathway that their identifiers have in BiGG, VMH, KEGG or MetaCyc, so a group may be only a fragment of its pathway.

1. hydroxycinnamoyl-CoA:anthocyanidin 3,5-diglucoside 5-O-glucoside-6'''-O-hydroxycinnamoyltransferase, EC 2.3.1.153
   4-Coumaroyl-CoA + Pelargonin ⇌ CoA + Pelargonidin 3-O-beta-D-glucoside 5-O-(6-coumaroyl-beta-D-glucoside)  (cytosol)
   Genes: 1590_._153_._peg_._2795

2. hydroxycinnamoyl-CoA:anthocyanidin 3,5-diglucoside 5-O-glucoside-6'''-O-hydroxycinnamoyltransferase, EC 2.3.1.153
   Caffeoyl-CoA + Cyanin ⇌ CoA + Cyanidin 3-glucoside 5-caffeoylglucoside  (cytosol)
   Genes: 1590_._153_._peg_._2795

3. hydroxycinnamoyl-CoA:anthocyanidin 3,5-diglucoside 5-O-glucoside-6'''-O-hydroxycinnamoyltransferase, EC 2.3.1.153
   Caffeoyl-CoA + Delphin ⇌ CoA + Delphinidin 3-glucoside 5-caffoyl-glucoside  (cytosol)
   Genes: 1590_._153_._peg_._2795

4. hydroxycinnamoyl-CoA:anthocyanidin 3,5-diglucoside 5-O-glucoside-6'''-O-hydroxycinnamoyltransferase, EC 2.3.1.153
   4-Coumaroyl-CoA + Delphin ⇌ CoA + Delphinidin 3-O-beta-D-glucoside 5-O-(6-coumaroyl-beta-D-glucoside)  (cytosol)
   Genes: 1590_._153_._peg_._2795

5. hydroxycinnamoyl-CoA:anthocyanidin 3,5-diglucoside 5-O-glucoside-6'''-O-hydroxycinnamoyltransferase, EC 2.3.1.153
   Caffeoyl-CoA + Pelargonin ⇌ CoA + Pelargonidin 3-glucoside 5-caffeoylglucoside  (cytosol)
   Genes: 1590_._153_._peg_._2795

6. hydroxycinnamoyl-CoA:anthocyanidin 3,5-diglucoside 5-O-glucoside-6'''-O-hydroxycinnamoyltransferase, EC 2.3.1.153
   4-Coumaroyl-CoA + Cyanin ⇌ CoA + Cyanidin 3-O-beta-D-glucoside 5-O-(6-coumaroyl-beta-D-glucoside)  (cytosol)
   Genes: 1590_._153_._peg_._2795

Subsystem: Anthocyanin biosynthesis